Pathway: Nucleotide metabolism - Jannaschia sp. CCS1
KEGG pathway jan01232
Organism: Jannaschia sp. CCS1 (Prokaryotes > Bacteria > Alphaproteobacteria > Jannaschia)
Derived from the reference map by orthology, which does not show that the pathway is active here.
Class: Pathway map

Guanine ribonucleotide biosynthesis, IMP => GDP,GTP (module M00050, complete in this genome)
1) IMP => Xanthosine 5'-phosphate. IMP + NAD+ + H2O <=> Xanthosine 5'-phosphate + NADH + H+ (R01130, EC 1.1.1.205). Catalysed by IMP dehydrogenase: Jann_1982.
2) Xanthosine 5'-phosphate => GMP. ATP + Xanthosine 5'-phosphate + Ammonia <=> AMP + Diphosphate + GMP (R01230, EC 6.3.5.2). Catalysed by GMP synthase (glutamine-hydrolysing): Jann_1856, Jann_2221. Alternatively: ATP + Xanthosine 5'-phosphate + L-Glutamine + H2O <=> AMP + Diphosphate + GMP + L-Glutamate (R01231, EC 6.3.5.2). Catalysed by GMP synthase (glutamine-hydrolysing): Jann_1856, Jann_2221.
3) GMP <=> GDP. ATP + GMP <=> ADP + GDP (R00332, EC 2.7.4.8). Catalysed by guanylate kinase: Jann_2440.
4) GDP <=> GTP. ATP + GDP <=> ADP + GTP (R00330, EC 2.7.4.6). Catalysed by nucleoside-diphosphate kinase: Jann_1822.

Pyrimidine ribonucleotide biosynthesis, UMP => UDP/UTP,CDP/CTP (module M00052, complete in this genome)
1) UMP <=> UDP. ATP + UMP <=> ADP + UDP (R00158, EC 2.7.4.22). Catalysed by uridylate kinase: Jann_2460.
2) UDP <=> UTP. ATP + UDP <=> ADP + UTP (R00156, EC 2.7.4.6). Catalysed by nucleoside-diphosphate kinase: Jann_1822.
3) UTP => CTP. ATP + UTP + Ammonia <=> ADP + Orthophosphate + CTP (R00571, EC 6.3.4.2). Catalysed by CTP synthase: Jann_3181. Alternatively: ATP + UTP + L-Glutamine + H2O <=> ADP + Orthophosphate + CTP + L-Glutamate (R00573, EC 6.3.4.2). Catalysed by CTP synthase: Jann_3181.
4) CTP <=> CDP. ATP + CDP <=> ADP + CTP (R00570, EC 2.7.4.6). Catalysed by nucleoside-diphosphate kinase: Jann_1822.

Adenine ribonucleotide degradation, AMP => Urate (module M00958, complete in this genome)
1) AMP => IMP. Reaction R00181. No gene is listed for this step.
2) IMP => Inosine. IMP + H2O <=> Inosine + Orthophosphate (R01126, EC 3.1.3.5). Catalysed by 5'/3'-nucleotidase: Jann_1068; 5'-nucleotidase / UDP-sugar diphosphatase: Jann_2961.
3) From the substrate of step 1: AMP => Adenosine. AMP + H2O <=> Adenosine + Orthophosphate (R00183, EC 3.1.3.5). Catalysed by 5'/3'-nucleotidase: Jann_1068; 5'-nucleotidase / UDP-sugar diphosphatase: Jann_2961.
4) Adenosine => Inosine. Adenosine + H2O <=> Inosine + Ammonia (R01560, EC 3.5.4.4). Catalysed by adenosine deaminase: Jann_2984; purine-nucleoside/S-methyl-5'-thioadenosine phosphorylase / adenosine deaminase: Jann_3335.
5) Inosine <=> Hypoxanthine. Inosine + Orthophosphate <=> Hypoxanthine + alpha-D-Ribose 1-phosphate (R01863, EC 2.4.2.1). Catalysed by purine-nucleoside phosphorylase: Jann_0799; purine-nucleoside/S-methyl-5'-thioadenosine phosphorylase / adenosine deaminase: Jann_3335.
6) Hypoxanthine => Xanthine. Hypoxanthine + NAD+ + H2O <=> Xanthine + NADH + H+ (R01768, EC 1.17.1.4). Catalysed by xanthine dehydrogenase small subunit: Jann_0937; xanthine dehydrogenase large subunit: Jann_0936.
7) Xanthine => Urate. Xanthine + NAD+ + H2O <=> Urate + NADH + H+ (R02103, EC 1.17.1.4). Catalysed by xanthine dehydrogenase small subunit: Jann_0937; xanthine dehydrogenase large subunit: Jann_0936.

Adenine ribonucleotide biosynthesis, IMP => ADP,ATP (module M00049, complete in this genome)
1) IMP => N6-(1,2-Dicarboxyethyl)-AMP. GTP + IMP + L-Aspartate <=> GDP + Orthophosphate + N6-(1,2-Dicarboxyethyl)-AMP (R01135, EC 6.3.4.4). Catalysed by adenylosuccinate synthase: Jann_3179.
2) N6-(1,2-Dicarboxyethyl)-AMP => AMP. N6-(1,2-Dicarboxyethyl)-AMP <=> Fumarate + AMP (R01083, EC 4.3.2.2). Catalysed by adenylosuccinate lyase: Jann_2663.
3) AMP <=> ADP. ATP + AMP <=> 2 ADP (R00127, EC 2.7.4.3). Catalysed by adenylate kinase: Jann_0613.
4) ADP <=> ATP. ATP + NDP <=> ADP + Nucleoside triphosphate (R00331, EC 2.7.4.6). Catalysed by nucleoside-diphosphate kinase: Jann_1822.

Guanine ribonucleotide degradation, GMP => Urate (module M00959, complete in this genome)
1) GMP => Guanosine. GMP + H2O <=> Guanosine + Orthophosphate (R01227, EC 3.1.3.5). Catalysed by 5'/3'-nucleotidase: Jann_1068; 5'-nucleotidase / UDP-sugar diphosphatase: Jann_2961.
2) Guanosine <=> Guanine. Guanosine + Orthophosphate <=> Guanine + alpha-D-Ribose 1-phosphate (R02147, EC 2.4.2.1). Catalysed by purine-nucleoside phosphorylase: Jann_0799; purine-nucleoside/S-methyl-5'-thioadenosine phosphorylase / adenosine deaminase: Jann_3335.
3) Guanine => Xanthine. Guanine + H2O <=> Xanthine + Ammonia (R01676, EC 3.5.4.3). Catalysed by guanine deaminase: Jann_2724.
4) Xanthine => Urate. Reaction R02103 (Jann_0937, Jann_0936), as in step 7 of module M00958.

Deoxyribonucleotide biosynthesis, ADP/GDP/CDP/UDP => dATP/dGTP/dCTP/dUTP (module M00053, partly present)
1) ADP => dADP. dADP + Thioredoxin disulfide + H2O <=> Thioredoxin + ADP (R02017, EC 1.17.4.1). Catalysed by ribonucleoside-diphosphate reductase alpha chain: Jann_0951, Jann_2472.
2) dADP <=> dATP. ATP + dADP <=> ADP + dATP (R01137, EC 2.7.4.6). Catalysed by nucleoside-diphosphate kinase: Jann_1822.
3) New starting compound: GDP => dGDP. dGDP + Thioredoxin disulfide + H2O <=> GDP + Thioredoxin (R02019, EC 1.17.4.1). Catalysed by ribonucleoside-diphosphate reductase alpha chain: Jann_0951, Jann_2472.
4) dGDP <=> dGTP. ATP + dGDP <=> ADP + dGTP (R01857, EC 2.7.4.6). Catalysed by nucleoside-diphosphate kinase: Jann_1822.
5) New starting compound: CDP => dCDP. dCDP + Thioredoxin disulfide + H2O <=> Thioredoxin + CDP (R02024, EC 1.17.4.1). Catalysed by ribonucleoside-diphosphate reductase alpha chain: Jann_0951, Jann_2472.
6) dCDP <=> dCTP. ATP + dCDP <=> ADP + dCTP (R02326, EC 2.7.4.6). Catalysed by nucleoside-diphosphate kinase: Jann_1822.
7) New starting compound: UDP <=> dUDP. dUDP + Thioredoxin disulfide + H2O <=> Thioredoxin + UDP (R02018, EC 1.17.4.1). Catalysed by ribonucleoside-diphosphate reductase alpha chain: Jann_0951, Jann_2472.
8) dUDP <=> dUTP. ATP + dUDP <=> ADP + dUTP (R02331, EC 2.7.4.6). Catalysed by nucleoside-diphosphate kinase: Jann_1822.

Pyrimidine deoxyribonucleotide biosynthesis, UDP => dTTP (module M00938, partly present)
1) UDP <=> dUDP. Reaction R02018 (Jann_0951, Jann_2472), as in step 7 of module M00053.
2) dUDP <=> dUTP. Reaction R02331 (Jann_1822), as in step 8 of module M00053.
3) dUTP => dUMP. dUTP + H2O <=> dUMP + Diphosphate (R02100, EC 3.6.1.23). Catalysed by dUTP diphosphatase: Jann_0908.
4) dUMP => dTMP. 5,10-Methylenetetrahydrofolate + dUMP + NADPH + H+ <=> Tetrahydrofolate + dTMP + NADP+ (R06613, EC 2.1.1.148). Catalysed by thymidylate synthase (FAD): Jann_1091.
5) dTMP => dTDP. ATP + dTMP <=> ADP + dTDP (R02094, EC 2.7.4.9). Catalysed by dTMP kinase: Jann_1277.
6) dTDP <=> dTTP. ATP + dTDP <=> ADP + dTTP (R02093, EC 2.7.4.6). Catalysed by nucleoside-diphosphate kinase: Jann_1822.

Further reactions
AMP => Adenine. AMP + H2O <=> Adenine + D-Ribose 5-phosphate (R00182, EC 3.2.2.4). Catalysed by AMP nucleosidase: Jann_0337.
Adenine <=> AMP. AMP + Diphosphate <=> Adenine + 5-Phospho-alpha-D-ribose 1-diphosphate (R00190, EC 2.4.2.7). Catalysed by adenine phosphoribosyltransferase: Jann_3212.
Adenine => Hypoxanthine. Adenine + H2O <=> Hypoxanthine + Ammonia (R01244, EC 3.5.4.2). Catalysed by adenine deaminase: Jann_0338, Jann_3233.
Hypoxanthine => IMP. IMP + Diphosphate <=> Hypoxanthine + 5-Phospho-alpha-D-ribose 1-diphosphate (R01132, EC 2.4.2.8). Catalysed by hypoxanthine phosphoribosyltransferase: Jann_2230.
dGTP => Deoxyguanosine. dGTP + H2O <=> Deoxyguanosine + Triphosphate (R01856, EC 3.1.5.1). Catalysed by dGTPase: Jann_1505.
dGMP => Deoxyguanosine. dGMP + H2O <=> Deoxyguanosine + Orthophosphate (R01968, EC 3.1.3.5, 3.1.3.89). Catalysed by 5'/3'-nucleotidase: Jann_1068; 5'-nucleotidase: Jann_4073; 5'-nucleotidase / UDP-sugar diphosphatase: Jann_2961.
Deoxyguanosine <=> Guanine. Deoxyguanosine + Orthophosphate <=> Guanine + 2-Deoxy-D-ribose 1-phosphate (R01969, EC 2.4.2.1). Catalysed by purine-nucleoside phosphorylase: Jann_0799.
Guanine => GMP. GMP + Diphosphate <=> Guanine + 5-Phospho-alpha-D-ribose 1-diphosphate (R01229, EC 2.4.2.22, 2.4.2.8). Catalysed by hypoxanthine phosphoribosyltransferase: Jann_2230; xanthine phosphoribosyltransferase: Jann_2477.
dGMP <=> dGDP. ATP + dGMP <=> ADP + dGDP (R02090, EC 2.7.4.8). Catalysed by guanylate kinase: Jann_2440.
Cytosine => Uracil. Cytosine + H2O <=> Uracil + Ammonia (R00974, EC 3.5.4.1). Catalysed by cytosine/creatinine deaminase: Jann_1306, Jann_1474.
Uracil => UMP. UMP + Diphosphate <=> Uracil + 5-Phospho-alpha-D-ribose 1-diphosphate (R00966, EC 2.4.2.9). Catalysed by uracil phosphoribosyltransferase: Jann_2983.
UMP => Uridine. UMP + H2O <=> Uridine + Orthophosphate (R00963, EC 3.1.3.5). Catalysed by 5'/3'-nucleotidase: Jann_1068; 5'-nucleotidase / UDP-sugar diphosphatase: Jann_2961.
CMP => Cytidine. CMP + H2O <=> Cytidine + Orthophosphate (R00511, EC 3.1.3.5). Catalysed by 5'/3'-nucleotidase: Jann_1068; 5'-nucleotidase / UDP-sugar diphosphatase: Jann_2961.
CMP <=> CDP. ATP + CMP <=> ADP + CDP (R00512, EC 2.7.4.25). Catalysed by CMP/dCMP kinase: Jann_0715.
Cytidine => Uridine. Cytidine + H2O <=> Uridine + Ammonia (R01878, EC 3.5.4.5). Catalysed by cytidine deaminase: Jann_2987.
dCMP => dUMP. dCMP + H2O <=> dUMP + Ammonia (R01663, EC 3.5.4.12). Catalysed by dCMP deaminase: Jann_3746.
dUMP => dUDP. ATP + dUMP <=> ADP + dUDP (R02098, EC 2.7.4.9). Catalysed by dTMP kinase: Jann_1277.
dUMP => Deoxyuridine. dUMP + H2O <=> Deoxyuridine + Orthophosphate (R02102, EC 3.1.3.5, 3.1.3.89). Catalysed by 5'/3'-nucleotidase: Jann_1068; 5'-nucleotidase: Jann_4073; 5'-nucleotidase / UDP-sugar diphosphatase: Jann_2961.
Deoxyuridine => dUMP. ATP + Deoxyuridine <=> ADP + dUMP (R02099, EC 2.7.1.21). Catalysed by thymidine kinase: Jann_3324.
dCMP => Deoxycytidine. dCMP + H2O <=> Deoxycytidine + Orthophosphate (R01664, EC 3.1.3.5, 3.1.3.89). Catalysed by 5'/3'-nucleotidase: Jann_1068; 5'-nucleotidase: Jann_4073; 5'-nucleotidase / UDP-sugar diphosphatase: Jann_2961.
dCMP <=> dCDP. ATP + dCMP <=> ADP + dCDP (R01665, EC 2.7.4.25). Catalysed by CMP/dCMP kinase: Jann_0715.
Deoxycytidine => Deoxyuridine. Deoxycytidine + H2O <=> Deoxyuridine + Ammonia (R02485, EC 3.5.4.5). Catalysed by cytidine deaminase: Jann_2987.
dCTP => dUTP. dCTP + H2O <=> dUTP + Ammonia (R02325, EC 3.5.4.13). Catalysed by dCTP deaminase: Jann_1781.
dTMP => Thymidine. dTMP + H2O <=> Thymidine + Orthophosphate (R01569, EC 3.1.3.5, 3.1.3.89). Catalysed by 5'/3'-nucleotidase: Jann_1068; 5'-nucleotidase: Jann_4073; 5'-nucleotidase / UDP-sugar diphosphatase: Jann_2961.
Thymidine => dTMP. ATP + Thymidine <=> ADP + dTMP (R01567, EC 2.7.1.21). Catalysed by thymidine kinase: Jann_3324.
Thymidine <=> Thymine. Thymidine + Orthophosphate <=> Thymine + 2-Deoxy-D-ribose 1-phosphate (R01570, EC 2.4.2.4). Catalysed by thymidine phosphorylase: Jann_2986.
dTTP => dTMP. dTTP + H2O <=> dTMP + Diphosphate (R11323, EC 3.6.1.9, 3.6.1.-). Catalysed by nucleoside triphosphate diphosphatase: Jann_2344; nucleoside triphosphate pyrophosphatase: Jann_0197, Jann_2870.
Adenosine <=> Adenine. Adenosine + Orthophosphate <=> Adenine + alpha-D-Ribose 1-phosphate (R01561, EC 2.4.2.1). Catalysed by purine-nucleoside phosphorylase: Jann_0799; purine-nucleoside/S-methyl-5'-thioadenosine phosphorylase / adenosine deaminase: Jann_3335.
Xanthine => Xanthosine 5'-phosphate. Xanthosine 5'-phosphate + Diphosphate <=> Xanthine + 5-Phospho-alpha-D-ribose 1-diphosphate (R02142, EC 2.4.2.22, 2.4.2.8). Catalysed by hypoxanthine phosphoribosyltransferase: Jann_2230; xanthine phosphoribosyltransferase: Jann_2477.
Xanthosine 5'-phosphate => Xanthosine. Xanthosine 5'-phosphate + H2O <=> Xanthosine + Orthophosphate (R02719, EC 3.1.3.5). Catalysed by 5'/3'-nucleotidase: Jann_1068; 5'-nucleotidase / UDP-sugar diphosphatase: Jann_2961.
Xanthosine <=> Xanthine. Xanthosine + Orthophosphate <=> Xanthine + alpha-D-Ribose 1-phosphate (R02297, EC 2.4.2.1). Catalysed by purine-nucleoside phosphorylase: Jann_0799.
ATP => AMP. ATP + H2O <=> AMP + Diphosphate (R00087, EC 3.6.1.9). Catalysed by nucleoside triphosphate diphosphatase: Jann_2344.
GTP => GMP. GTP + H2O <=> GMP + Diphosphate (R00426, EC 3.6.1.9). Catalysed by nucleoside triphosphate diphosphatase: Jann_2344.
UTP => UMP. UTP + H2O <=> UMP + Diphosphate (R00662, EC 3.6.1.9, 3.6.1.-). Catalysed by nucleoside triphosphate diphosphatase: Jann_2344; nucleoside triphosphate pyrophosphatase: Jann_0197, Jann_2870.
CTP => CMP. CTP + H2O <=> CMP + Diphosphate (R00515, EC 3.6.1.9, 3.6.1.-). Catalysed by nucleoside triphosphate diphosphatase: Jann_2344; nucleoside triphosphate pyrophosphatase: Jann_0197, Jann_2870.
XTP => Xanthosine 5'-phosphate. XTP + H2O <=> Xanthosine 5'-phosphate + Diphosphate (R02720, EC 3.6.1.66). Catalysed by XTP/dITP diphosphohydrolase: Jann_0205.
dIDP <=> dITP. ATP + dIDP <=> ADP + dITP (R03530, EC 2.7.4.6). Catalysed by nucleoside-diphosphate kinase: Jann_1822.
dITP => 2'-Deoxyinosine 5'-phosphate. dITP + H2O <=> 2'-Deoxyinosine 5'-phosphate + Diphosphate (R03531, EC 3.6.1.66). Catalysed by XTP/dITP diphosphohydrolase: Jann_0205.
2'-Deoxyinosine 5'-phosphate => Deoxyinosine. 2'-Deoxyinosine 5'-phosphate + H2O <=> Deoxyinosine + Orthophosphate (R12958, EC 3.1.3.5, 3.1.3.89). Catalysed by 5'/3'-nucleotidase: Jann_1068; 5'-nucleotidase: Jann_4073; 5'-nucleotidase / UDP-sugar diphosphatase: Jann_2961.
Deoxyinosine <=> Hypoxanthine. Deoxyinosine + Orthophosphate <=> Hypoxanthine + 2-Deoxy-D-ribose 1-phosphate (R02748, EC 2.4.2.1). Catalysed by purine-nucleoside phosphorylase: Jann_0799.
IDP <=> ITP. ATP + IDP <=> ADP + ITP (R00722, EC 2.7.4.6). Catalysed by nucleoside-diphosphate kinase: Jann_1822.
dAMP <=> dADP. ATP + dAMP <=> ADP + dADP (R01547, EC 2.7.4.3). Catalysed by adenylate kinase: Jann_0613.
dAMP => Deoxyadenosine. dAMP + H2O <=> Deoxyadenosine + Orthophosphate (R02088, EC 3.1.3.5, 3.1.3.89). Catalysed by 5'/3'-nucleotidase: Jann_1068; 5'-nucleotidase: Jann_4073; 5'-nucleotidase / UDP-sugar diphosphatase: Jann_2961.
Deoxyadenosine => Deoxyinosine. Deoxyadenosine + H2O <=> Deoxyinosine + Ammonia (R02556, EC 3.5.4.4). Catalysed by adenosine deaminase: Jann_2984.
Deoxyadenosine <=> Adenine. Deoxyadenosine + Orthophosphate <=> Adenine + 2-Deoxy-D-ribose 1-phosphate (R02557, EC 2.4.2.1). Catalysed by purine-nucleoside phosphorylase: Jann_0799.

Modules complete in this genome
Adenine ribonucleotide biosynthesis, IMP => ADP,ATP (M00049)
Guanine ribonucleotide biosynthesis, IMP => GDP,GTP (M00050)
Pyrimidine ribonucleotide biosynthesis, UMP => UDP/UTP,CDP/CTP (M00052)
Guanine ribonucleotide degradation, GMP => Urate (M00959)
Adenine ribonucleotide degradation, AMP => Urate (M00958)
